tRNA charging in Saccharomyces cerevisiae S288C
Subsystem of iND750 (opencobra/m_model_collection), a genome-scale metabolic model of Saccharomyces cerevisiae S288C. It holds 33 reactions and 35 genes.
The model file names no subsystems; reactions are grouped by the subsystem or pathway that their identifiers have in BiGG, VMH, KEGG or MetaCyc, so a group may be only a fragment of its pathway.

1. Alanyl-tRNA synthetase (ALATRS), EC 6.1.1.7
   L-Alanine + ATP + tRNA(Ala) => Diphosphate + L-Alanyl-tRNA(Ala) + AMP  (cytosol)
   Genes: ALA1 [YOR335C]

2. Arginyl-tRNA synthetase (ARGTRS), EC 6.1.1.19
   L-Arginine + ATP + tRNA(Arg) => Diphosphate + L-Arginyl-tRNA(Arg) + AMP  (cytosol)
   Genes: YDR341C

3. Arginyl-tRNA synthetase, mitochondrial (ARGTRSm), EC 6.1.1.19
   tRNA(Arg) + ATP + L-Arginine => AMP + L-Arginyl-tRNA(Arg) + Diphosphate  (mitochondria)
   Genes: MSR1 [YHR091C]

4. Asparaginyl-tRNA synthetase (ASNTRS), EC 6.1.1.22
   tRNA(Asn) + L-Asparagine + ATP => Diphosphate + L-Asparaginyl-tRNA(Asn) + AMP  (cytosol)
   Genes: DED81 [YHR019C]

5. asparaginyl-tRNA synthetase, miotchondrial (ASNTRSm), EC 6.1.1.22
   ATP + L-Asparagine + tRNA(Asn) => AMP + L-Asparaginyl-tRNA(Asn) + Diphosphate  (mitochondria)
   Genes: SLM5 [YCR024C]

6. Aspartyl-tRNA synthetase (ASPTRS), EC 6.1.1.12, 6.1.1.23
   tRNA(Asp) + ATP + L-Aspartate => Diphosphate + L-Aspartyl-tRNA(Asp) + AMP  (cytosol)
   Genes: DPS1 [YLL018C]

7. Aspartyl-tRNA synthetase, mitochondrial (ASPTRSm), EC 6.1.1.12, 6.1.1.23
   L-Aspartate + ATP + tRNA(Asp) => AMP + Diphosphate + L-Aspartyl-tRNA(Asp)  (mitochondria)
   Genes: MSD1 [YPL104W]

8. Cysteinyl-tRNA synthetase (CYSTRS), EC 6.1.1.15, 6.1.1.16
   tRNA(Cys) + ATP + L-Cysteine => Diphosphate + L-Cysteinyl-tRNA(Cys) + AMP  (cytosol)
   Genes: CRS1 [YNL247W]

9. Glutaminyl-tRNA synthetase (GLNTRS), EC 6.1.1.18
   tRNA(Gln) + ATP + L-Glutamine => Diphosphate + L-Glutaminyl-tRNA(Gln) + AMP  (cytosol)
   Genes: GLN4 [YOR168W]

10. Glycyl-tRNA synthetase (GLYTRS), EC 6.1.1.14
   tRNA(Gly) + ATP + Glycine => Diphosphate + Glycyl-tRNA(Gly) + AMP  (cytosol)
   Genes: GRS2 [YPR081C] or GRS1 [YBR121C]

11. Histidyl-tRNA synthetase (HISTRS), EC 6.1.1.21
   ATP + tRNA(His) + L-Histidine => Diphosphate + L-Histidyl-tRNA(His) + AMP  (cytosol)
   Genes: HTS1 [YPR033C]

12. histidyl-tRNA synthetase, mitochondrial (HISTRSm), EC 6.1.1.21
   L-Histidine + tRNA(His) + ATP => AMP + Diphosphate + L-Histidyl-tRNA(His)  (mitochondria)
   Genes: HTS1 [YPR033C]

13. Isoleucyl-tRNA synthetase (ILETRS), EC 6.1.1.5
   ATP + tRNA(Ile) + L-Isoleucine => Diphosphate + L-Isoleucyl-tRNA(Ile) + AMP  (cytosol)
   Genes: ILS1 [YBL076C]

14. isoleucyl-tRNA synthetase, mitochondrial (ILETRSm), EC 6.1.1.5
   L-Isoleucine + tRNA(Ile) + ATP => AMP + Diphosphate + L-Isoleucyl-tRNA(Ile)  (mitochondria)
   Genes: ISM1 [YPL040C]

15. Leucyl-tRNA synthetase (LEUTRS), EC 6.1.1.4
   L-Leucine + ATP + tRNA(Leu) => Diphosphate + L-Leucyl-tRNA(Leu) + AMP  (cytosol)
   Genes: CDC60 [YPL160W]

16. leucyl-tRNA synthetase, mitochondrial (LEUTRSm), EC 6.1.1.4
   ATP + tRNA(Leu) + L-Leucine => AMP + L-Leucyl-tRNA(Leu) + Diphosphate  (mitochondria)
   Genes: NAM2 [YLR382C]

17. Lysyl-tRNA synthetase (LYSTRS), EC 6.1.1.6
   tRNA(Lys) + ATP + L-Lysine => Diphosphate + L-Lysine-tRNA (Lys) + AMP  (cytosol)
   Genes: KRS1 [YDR037W]

18. Lysyl-tRNA synthetase, mitochondrial (LYSTRSm), EC 6.1.1.6
   L-Lysine + ATP + tRNA(Lys) => AMP + L-Lysine-tRNA (Lys) + Diphosphate  (mitochondria)
   Genes: MSK1 [YNL073W]

19. Methionyl-tRNA synthetase (METTRS), EC 6.1.1.10
   tRNA(Met) + ATP + L-Methionine => Diphosphate + L-Methionyl-tRNA (Met) + AMP  (cytosol)
   Genes: MES1 [YGR264C]

20. methionyl-tRNA synthetase, mitochondrial (METTRSm), EC 6.1.1.10
   ATP + L-Methionine + tRNA(Met) => L-Methionyl-tRNA (Met) + AMP + Diphosphate  (mitochondria)
   Genes: MSM1 [YGR171C]

21. Methionyl-tRNA formyltransferase, mitochondrial (FMETTRSm), EC 2.1.2.9
   L-Methionyl-tRNA (Met) + 10-Formyltetrahydrofolate => 5,6,7,8-Tetrahydrofolate + N-Formylmethionyl-tRNA + H+  (mitochondria)
   Genes: FMT1 [YBL013W]

22. Phenylalanyl-tRNA synthetase (PHETRS), EC 6.1.1.20
   tRNA(Phe) + ATP + L-Phenylalanine => Diphosphate + L-Phenylalanyl-tRNA(Phe) + AMP  (cytosol)
   Genes: FRS1 [YLR060W] and FRS2 [YFL022C]

23. phenylalanyl-tRNA synthetase, mitochondrial (PHETRSm), EC 6.1.1.20
   ATP + L-Phenylalanine + tRNA(Phe) => AMP + Diphosphate + L-Phenylalanyl-tRNA(Phe)  (mitochondria)
   Genes: MSF1 [YPR047W]

24. Prolyl-tRNA synthetase (PROTRS), EC 6.1.1.15
   L-Proline + tRNA(Pro) + ATP => Diphosphate + L-Prolyl-tRNA(Pro) + AMP  (cytosol)
   Genes: AIM10 [YER087W] or YHR020W

25. Seryl-tRNA synthetase (SERTRS), EC 6.1.1.11
   L-Serine + tRNA(Ser) + ATP => Diphosphate + L-Seryl-tRNA(Ser) + AMP  (cytosol)
   Genes: DIA4 [YHR011W] or SES1 [YDR023W]

26. Threonyl-tRNA synthetase (THRTRS), EC 6.1.1.3
   L-Threonine + ATP + tRNA(Thr) => Diphosphate + L-Threonyl-tRNA(Thr) + AMP  (cytosol)
   Genes: THS1 [YIL078W]

27. threonyl-tRNA synthetase, mitochondrial (THRTRSm), EC 6.1.1.3
   ATP + tRNA(Thr) + L-Threonine => AMP + L-Threonyl-tRNA(Thr) + Diphosphate  (mitochondria)
   Genes: MST1 [YKL194C]

28. Tryptophanyl-tRNA synthetase (TRPTRS), EC 6.1.1.2
   tRNA(Trp) + L-Tryptophan + ATP => Diphosphate + L-Tryptophanyl-tRNA(Trp) + AMP  (cytosol)
   Genes: WRS1 [YOL097C]

29. Tryptophanyl-tRNA synthetase, mitochondrial (TRPTRSm), EC 6.1.1.2
   L-Tryptophan + ATP + tRNA(Trp) => L-Tryptophanyl-tRNA(Trp) + AMP + Diphosphate  (mitochondria)
   Genes: MSW1 [YDR268W]

30. tyrosyl-tRNA synthetase (TYRTRS), EC 6.1.1.1
   tRNA(Tyr) + ATP + L-Tyrosine => Diphosphate + L-Tyrosyl-tRNA(Tyr) + AMP  (cytosol)
   Genes: TYS1 [YGR185C]

31. tyrosyl-tRNA synthetase, mitochondrial (TYRTRSm), EC 6.1.1.1
   ATP + L-Tyrosine + tRNA(Tyr) => AMP + Diphosphate + L-Tyrosyl-tRNA(Tyr)  (mitochondria)
   Genes: MSY1 [YPL097W]

32. Valyl-tRNA synthetase (VALTRS), EC 6.1.1.9
   tRNA(Val) + ATP + L-Valine => Diphosphate + L-Valyl-tRNA(Val) + AMP  (cytosol)
   Genes: VAS1 [YGR094W]

33. valyl-tRNA synthetase, mitochondrial (VALTRSm), EC 6.1.1.9
   ATP + L-Valine + tRNA(Val) => AMP + Diphosphate + L-Valyl-tRNA(Val)  (mitochondria)
   Genes: VAS1 [YGR094W]

Genes: ALA1, YDR341C, MSR1, DED81, SLM5, DPS1, MSD1, CRS1, FMT1, GLN4, GRS2, GRS1, HTS1, ILS1, ISM1, CDC60, NAM2, KRS1, MSK1, MES1, MSM1, FRS1, FRS2, MSF1, AIM10, YHR020W, DIA4, SES1, THS1, MST1, WRS1, MSW1, TYS1, MSY1, VAS1